AGORA2 Escherichia coli MP021552 12: Pyrimidine catabolism
Organism: Escherichia coli MP021552 12
16 reactions and 19 genes.

- 2-Deoxy-5-hydroxymethylcytidine-5-diphosphate + ATP <-> 2-Deoxy-5-hydroxymethylcytidine-5-triphosphate + ADP in the cytosol. ATP:2-deoxy-5-hydroxymethylcytidine-5-diphosphate phosphotransferase, encoded by WP_000963837.1.
- cytosine + H2O + H+ -> Ammonium + uracil in the cytosol. Cytosine Deaminase (EC 3.5.4.1), encoded by ECMP02155212_RS23595 or WP_001299008.1. Rhea 20608; KEGG R00974; MetaNetX MNXR96927.
- phosphate + Uridine <-> alpha-D-Ribose 1-phosphate + uracil in the cytosol. Pyrimidine-Nucleoside Phosphorylase (Uracil) (EC 2.4.2.2, 2.4.2.3), encoded by ECMP02155212_RS05495 or WP_000045180.1. Rhea 24391; KEGG R01876; MetaNetX MNXR103377.
- dCTP + 2 H2O -> dUMP + Ammonium + Diphosphate in the cytosol. dCTP aminohydrolase (dUMP-forming), encoded by ECMP02155212_RS14020 or WP_000553564.1. MetaNetX MNXR93919.
- dUMP + H2O -> Deoxyuridine + phosphate in the cytosol. 5-Nucleotidase (dUMP) (EC 3.1.3.5, 3.1.3.89), encoded by ECMP02155212_RS22710 or ECMP02155212_RS11110. Rhea 29358; KEGG R02102; MetaNetX MNXR102028.
- 5,6-dihydrouracil + H2O -> N-carbamoyl-beta-alaninate + H+ in the cytosol. Dihydropyrimidinase (5, 6-Dihydrouracil) (EC 3.5.2.2), encoded by ECMP02155212_RS16940 or ECMP02155212_RS03770. Rhea 16124; KEGG R02269; MetaNetX MNXR97432.
- 5,6-dihydrothymine + H2O -> 3-Ureidoisobutyrate + H+ in the cytosol. Dihydropyrimidinase (Dihydrothymine) (EC 3.5.2.2), encoded by ECMP02155212_RS16940 or ECMP02155212_RS03770. MetaNetX MNXR97433.
- dUTP + H2O -> dUMP + H+ + Diphosphate in the cytosol. DUTP Diphosphatase (EC 3.6.1.-, 3.6.1.23, 3.6.1.9), encoded by (ECMP02155212_RS06460 or WP_000976070.1) or (ECMP02155212_RS09370 or WP_001305111.1 or WP_001324525.1). Rhea 10251; KEGG R02100; MetaNetX MNXR97822.
- 5-Methylcytosine + H2O + H+ -> Ammonium + Thymine in the cytosol. 5-Methylcytosine aminohydrolase (EC 3.5.4.1), encoded by ECMP02155212_RS23595 or WP_001299008.1. MetaNetX MNXR83288.
- phosphate + Thymidine <-> 2-Deoxy-D-ribose 1-phosphate + Thymine in the cytosol. Thymidine Phosphorylase (EC 2.4.2.2, 2.4.2.4), encoded by ECMP02155212_RS02775 or WP_000477811.1. KEGG R01570; MetaNetX MNXR104887.
- H2O + UMP -> phosphate + Uridine in the cytosol. 5-Nucleotidase (UMP) (EC 3.1.3.5), encoded by ECMP02155212_RS22710. Rhea 29362; KEGG R00963; MetaNetX MNXR102032.
- dCMP + H2O -> Deoxycytidine + phosphate in the cytosol. 5-Nucleotidase (dCMP) (EC 3.1.3.5, 3.1.3.89), encoded by ECMP02155212_RS22710. Rhea 29366; KEGG R01664; MetaNetX MNXR102033.
- Deoxycytidine + H2O + H+ -> Deoxyuridine + Ammonium in the cytosol. Deoxycytidine Deaminase (EC 3.5.4.5), encoded by (WP_000553564.1 or ECMP02155212_RS14020) or ECMP02155212_RS22500. Rhea 13436; KEGG R02485; MetaNetX MNXR97207.
- CMP + H2O -> Cytidine + phosphate in the cytosol. 5-Nucleotidase (CMP) (EC 3.1.3.5, 3.1.3.91), encoded by ECMP02155212_RS22710. Rhea 29370; KEGG R00511; MetaNetX MNXR102034.
- Cytidine + H2O + H+ -> Ammonium + Uridine in the cytosol. Cytidine Deaminase (EC 3.5.4.5), encoded by (ECMP02155212_RS14020 or WP_000553564.1) or ECMP02155212_RS22500. Rhea 16072; KEGG R01878; MetaNetX MNXR97039.
- dTMP + H2O -> phosphate + Thymidine in the cytosol. 5-Nucleotidase (dTMP) (EC 3.1.3.35, 3.1.3.5, 3.1.3.89), encoded by ECMP02155212_RS22710. Rhea 11083; KEGG R01569; MetaNetX MNXR102035.

Genes: WP_000963837.1, ECMP02155212_RS23595, WP_001299008.1, ECMP02155212_RS14020, WP_000553564.1, ECMP02155212_RS22500, ECMP02155212_RS16940, ECMP02155212_RS03770, ECMP02155212_RS06460, WP_000976070.1, ECMP02155212_RS09370, WP_001305111.1, WP_001324525.1, ECMP02155212_RS22710, ECMP02155212_RS11110, ECMP02155212_RS05495, WP_000045180.1, ECMP02155212_RS02775, WP_000477811.1